One subsystem of miBC2022_Pumilibacter_muris_CLA_AA_M08-draft (thh32/MiMiC2), a genome-scale metabolic model of an organism or community that the file does not name: 3 reactions.

1. ATP:D-glucose 6-phosphotransferase, EC 2.7.1.1, 2.7.1.2
   ATP + D-Glucose => H+ + ADP + D-glucose-6-phosphate  (cytosol)
   KEGG R00299; MetaNetX MNXR100612

2. ATP:beta-D-glucose 6-phosphotransferase, EC 2.7.1.1, 2.7.1.2
   beta-D-Glucose + ATP => H+ + ADP + beta-D-Glucose 6-phosphate  (cytosol)
   KEGG R01600; MetaNetX MNXR107081

3. ATP:alpha-D-glucose 6-phosphotransferase, EC 2.7.1.1, 2.7.1.2
   ATP + ALPHA-D-GLUCOSE => H+ + ADP + 6-O-phosphonato-alpha-D-glucopyranose  (cytosol)

Subsystem: trehalose degradation II (cytosolic)